One subsystem of The Consensus Genome-Scale Metabolic Model of Yeast (hongzhonglu/digital_cell_course), a genome-scale metabolic model of Saccharomyces cerevisiae S288C: 10 reactions and 23 genes.

1. 1,3-beta-glucan synthase, EC 2.4.1.34
   UDP-D-glucose [cytoplasm] → (1->3)-beta-D-glucan [cell envelope] + H+ [cytoplasm] + UDP [cytoplasm]
   Genes: (RHO1 [YPR165W] and FKS1 [YLR342W]) or (RHO1 [YPR165W] and GSC2 [YGR032W]) or (RHO1 [YPR165W] and FKS3 [YMR306W])
   Evidence: PMID 7649185
   KEGG R03118; MetaNetX MNXR143499
   Note: MetaNetX ID curated (PR #220)

2. 1,6-beta-glucan synthase
   UDP-D-glucose [cytoplasm] → (1->6)-beta-D-glucan [cell envelope] + H+ [cytoplasm] + UDP [cytoplasm]
   Genes: SKN1 [YGR143W] or KRE6 [YPR159W]
   Evidence: PMID 8321211

3. alpha,alpha-trehalase, EC 3.2.1.28
   H2O + trehalose → 2 D-glucose  (vacuole)
   Genes: ATH1 [YPR026W] or NTH2 [YBR001C]
   KEGG R00010; MetaNetX MNXR95163

4. alpha,alpha-trehalose-phosphate synthase (UDP-forming), EC 2.4.1.15, 3.1.3.12
   D-glucose 6-phosphate + UDP-D-glucose → alpha,alpha-trehalose 6-phosphate + H+ + UDP  (cytoplasm)
   Genes: (TPS1 [YBR126C] and TPS2 [YDR074W] and TSL1 [YML100W]) or (TPS1 [YBR126C] and TPS2 [YDR074W] and TPS3 [YMR261C])
   Evidence: PMID 21623372
   KEGG R00836; MetaNetX MNXR143415
   Note: MetaNetX ID curated (PR #220)

5. trehalose-phosphatase, EC 2.4.1.15, 3.1.3.12
   alpha,alpha-trehalose 6-phosphate + H2O → phosphate + trehalose  (cytoplasm)
   Genes: (TPS1 [YBR126C] and TPS2 [YDR074W] and TSL1 [YML100W]) or (TPS1 [YBR126C] and TPS2 [YDR074W] and TPS3 [YMR261C])
   Evidence: PMID 21623372
   KEGG R02778; MetaNetX MNXR104926

6. alpha,alpha-trehalase, EC 3.2.1.28
   H2O + trehalose → 2 D-glucose  (cytoplasm)
   Genes: NTH1 [YDR001C]
   Evidence: PMID 8764988
   KEGG R00010; MetaNetX MNXR95163

7. exo-1,3-beta-glucan glucohydrase, EC 3.2.1.58, 3.2.1.6
   (1->3)-beta-D-glucan + H2O → D-glucose  (extracellular)
   Genes: EXG2 [YDR261C] or BGL2 [YGR282C] or EXG1 [YLR300W] or DSE4 [YNR067C] or SPR1 [YOR190W]
   Evidence: PMID 8458852
   KEGG R00308; MetaNetX MNXR106465

8. glycogen (starch) synthase, EC 2.4.1.11, 2.4.1.186
   UDP-D-glucose → glycogen + H+ + UDP  (cytoplasm)
   Genes: (GSY1 [YFR015C] and GLG2 [YJL137C]) or (GSY1 [YFR015C] and GLG1 [YKR058W]) or (GLG2 [YJL137C] and GSY2 [YLR258W]) or (GLG1 [YKR058W] and GSY2 [YLR258W])
   Evidence: PMID 8900126
   MetaNetX MNXR143136
   Note: MetaNetX ID curated (PR #220) | model.S(610,399) curated (PR #222)

9. glucan 1,4-alpha-glucosidase, EC 2.4.1.25, 3.2.1.33
   glycogen + H2O → D-glucose  (cytoplasm)
   Genes: GDB1 [YPR184W]
   Evidence: PMID 11094287
   MetaNetX MNXR100180

10. alpha-glucosidase, EC 3.2.1.20
   H2O + 6-O-alpha-D-glucopyranosyl-D-fructofuranose → D-fructose + D-glucose  (cytoplasm)
   MetaNetX MNXR130717
   Note: added after the Biolog update (PR #149); sabiork:11700;6-O-alpha-D-glucopyranosyl-D-fructofuranose_C Source

Genes: RHO1, FKS1, GSC2, FKS3, SKN1, KRE6, ATH1, NTH2, NTH1, TPS1, TPS2, TSL1, TPS3, EXG2, BGL2, EXG1, DSE4, SPR1, GDB1, GSY1, GLG2, GLG1, GSY2

Subsystem: Starch and sucrose metabolism